Bile acid biosynthesis in Homo sapiens (part 2 of 2)
Subsystem of blankName (saracardoso/Metabolic_Models), a genome-scale metabolic model of Homo sapiens. It holds 230 reactions and 97 genes.

116. MAR01682, EC 1.14.13.15
   5beta-cholestane-3alpha,7alpha-diol + H+ + NADPH + O2 → 5beta-cholestane-3alpha,7alpha,26-triol + H2O + NADP+  (mitochondria)
   Genes: CYP27A1
   Evidence: PMID 1708392, 2019602, 9660774 Closed in the default model.

117. MAR01685, EC 1.14.13.15
   5beta-cholestane-3alpha,7alpha,26-triol + NADP+ → 3alpha,7alpha-dihydroxy-5beta-cholestan-26-al + H+ + NADPH  (mitochondria)
   Genes: CYP27A1
   Evidence: PMID 1708392, 9660774 Closed in the default model.

118. MAR01693, EC 1.14.13.15
   3alpha,7alpha-dihydroxy-5beta-cholestan-26-al + NADPH + O2 → 3alpha,7alpha-dihydroxy-5beta-cholestanate + H2O + NADP+  (mitochondria)
   Genes: CYP27A1
   Evidence: PMID 1708392, 9660774 Closed in the default model.

119. RE1807M, EC 1.14.13.67
   3alpha,7alpha-dihydroxy-5beta-cholestan-26-al + H2O + NADP+ → 3alpha,7alpha-dihydroxy-5beta-cholestanate + 2 H+ + NADPH  (mitochondria)
   Genes: CYP27A1
   Evidence: PMID 9660774 Closed in the default model.

120. 5-Beta-Cytochrome P450, Family 27, Subfamily A, Polypeptide 1, EC 1.14.13.15
   5beta-cholestane-3alpha,7alpha,26-triol + H+ + NADPH + O2 → 3alpha,7alpha-dihydroxy-5beta-cholestan-26-al + 2 H2O + NADP+  (mitochondria)
   Genes: CYP27A1 Closed in the default model.

121. RE1804M, EC 1.5.3.11
   5beta-cholestane-3alpha,7alpha,26-triol + NAD+ → 3alpha,7alpha-dihydroxy-5beta-cholestan-26-al + H+ + NADH  (mitochondria)
   Genes: CYP27A1
   Evidence: PMID 9660774 Closed in the default model.

122. MAR01687, EC 1.14.15.15
   5beta-cholestane-3alpha,7alpha-diol + H+ + NADPH + O2 → 5beta-cholestane-3alpha,7alpha,27-triol + H2O + NADP+  (mitochondria)
   Genes: CYP27A1
   Evidence: PMID 11454857 Closed in the default model.

123. MAR01689, EC 1.14.15.15
   5beta-cholestane-3alpha,7alpha,27-triol + NAD+ → 3alpha,7alpha-dihydroxy-5beta-cholestan-27-al + H+ + NADH  (mitochondria)
   Genes: CYP27A1
   Evidence: PMID 9660774 Closed in the default model.

124. MAR01691, EC 1.14.13.15
   3alpha,7alpha-dihydroxy-5beta-cholestan-27-al + H2O + NADP+ → 3alpha,7alpha-dihydroxy-5beta-cholestanate + 2 H+ + NADPH  (mitochondria)
   Genes: CYP27A1
   Evidence: PMID 9660774 Closed in the default model.

125. MAR01699, EC 6.2.1.28, 6.2.1.7
   3alpha,7alpha-dihydroxy-5beta-cholestanate + ATP + CoA → 25(R)DHCA-CoA + AMP + PPi  (endoplasmic reticulum)
   Genes: SLC27A5 or SLC27A2
   Evidence: PMID 10198260, 12543708, 3183523

126. MAR01700, EC 6.2.1.28, 6.2.1.7
   3alpha,7alpha-dihydroxy-5beta-cholestanate + ATP + CoA → 25(R)DHCA-CoA + AMP + PPi  (peroxisome)
   Genes: SLC27A5 or SLC27A2
   Evidence: PMID 10198260, 12543708, 3183523

127. MAR01703, EC 5.1.99.4
   25(R)DHCA-CoA ⇌ 25(S)DHCA-CoA  (peroxisome)
   Genes: AMACR
   Evidence: PMID 7649182, 11060344, 10655068

128. MAR01704, EC 1.17.99.3
   25(S)DHCA-CoA + O2 → 3alpha,7alpha-dihydroxy-5beta-cholest-24-enoyl-CoA + H2O2  (peroxisome)
   Genes: ACOX2
   Evidence: PMID 8943006, 8387517

129. MAR01706, EC 4.2.1.107
   3alpha,7alpha-dihydroxy-5beta-cholest-24-enoyl-CoA + H2O → (24R,25R)3alpha,7alpha,24-trihydroxy-5beta-cholestanoyl-CoA  (peroxisome)
   Genes: ACAA1 and EHHADH and HSD17B4
   Evidence: PMID 8902629

130. MAR01708, EC 4.2.1.107
   (24R,25R)3alpha,7alpha,24-trihydroxy-5beta-cholestanoyl-CoA + NAD+ → 3alpha,7alpha-dihydroxy-24-oxo-5beta-cholestanoyl coa + H+ + NADH  (peroxisome)
   Genes: ACAA1 and EHHADH and HSD17B4
   Evidence: PMID 8902629

131. MAR01710, EC 2.3.1.176, 2.3.1.154
   3alpha,7alpha-dihydroxy-24-oxo-5beta-cholestanoyl coa + CoA → chenodeoxycholoyl-CoA + propanoyl-CoA  (peroxisome)
   Genes: ACAA1 or SCP2 or MYO5B
   Evidence: PMID 1703300, 10706581

132. MAR01720, EC 2.3.1.65
   chenodeoxycholoyl-CoA + taurine → CoA + taurochenodeoxycholate  (peroxisome)
   Genes: BAAT
   Evidence: PMID 12810727, 6884990

133. Bile Acid Coenzyme A: Amino Acid N-Acyltransferase, EC 2.3.1.65
   chenodeoxycholoyl-CoA + glycine → CoA + glycochenodeoxycholate  (peroxisome)
   Genes: BAAT Closed in the default model.

134. Hydroxysteroid (17-Beta) Dehydrogenase 4
   (24R,25R)3alpha,7alpha,24-trihydroxy-5beta-cholestanoyl-CoA + 2 H+ + 2 NADPH + O2 → 3alpha,7alpha-dihydroxy-5beta-cholest-24-enoyl-CoA + 3 H2O + 2 NADP+  (peroxisome)
   Genes: HSD17B4

135. Acyl-Coenzyme A Oxidase 2, Branched Chain, EC 1.3.3.6
   3alpha,7alpha-dihydroxy-5beta-cholest-24-enoyl-CoA + FADH2 + 0.5 O2 → (24R,25R)3alpha,7alpha,24-trihydroxy-5beta-cholestanoyl-CoA + FAD  (peroxisome)
   Genes: ACOX2
   Evidence: PMID 11181649 Closed in the default model.

136. Peroxisomal Thiolase 2, EC 2.7.7.4
   7 3alpha,7alpha-dihydroxy-5beta-cholest-24-enoyl-CoA + 3 CO2 + 8 CoA + 2 H2O → 8 propanoyl-CoA + 7 Chenodeoxyglycocholoyl Coenzyme A  (peroxisome)
   Genes: SCP2
   Evidence: PMID 1703300

137. Bile Acid Coenzyme A: Amino Acid N-Acyltransferase, EC 2.3.1.65
   glycine + Chenodeoxyglycocholoyl Coenzyme A → CoA + glycochenodeoxycholate  (peroxisome)
   Genes: BAAT

138. Alpha-Methylacyl Coenzyme A Racemase (Reductase), EC 5.1.99.4
   25(R)DHCA-CoA + 0.5 O2 → 3alpha,7alpha-dihydroxy-5beta-cholest-24-enoyl-CoA + H2O  (peroxisome)
   Genes: AMACR

139. Propionyl Coenzyme A C2-Trimethyltridecanoyltransferase, EC 2.3.1.154
   25(R)DHCA-CoA + CoA + O2 → chenodeoxycholoyl-CoA + H2O + propanoyl-CoA  (peroxisome)
   Genes: SCP2
   Evidence: PMID 10706581

140. MAR01727, EC 6.2.1.7
   AMP + chenodeoxycholoyl-CoA + PPi ⇌ ATP + chenodiol + CoA  (endoplasmic reticulum)
   Genes: SLC27A5 or SLC27A2
   Evidence: PMID 10749848, 10884298, 15026425, 438652, 6173037

141. MAR01735, EC 1.14.13.98
   cholesterol + H+ + NADPH + O2 → 24-hydroxycholesterol + H2O + NADP+  (cytosol)
   Genes: CYP46A1
   Evidence: PMID 14640697, 10377398

142. MAR01737, EC 1.14.13.99
   24-hydroxycholesterol + H+ + NADPH + O2 → cholest-5-ene-3beta,7alpha,24(S)-triol + H2O + NADP+  (cytosol)
   Genes: CYP39A1
   Evidence: PMID 10748047

143. MAR01738, EC 1.1.1.181
   cholest-5-ene-3beta,7alpha,24(S)-triol + NAD+ → 4-cholesten-7alpha,24(S)-diol-3-one + H+ + NADH  (cytosol)
   Genes: HSD3B7
   Evidence: PMID 12679481, 11067870

144. MAR01739, EC 1.14.13.95
   4-cholesten-7alpha,24(S)-diol-3-one + H+ + NADPH + O2 → 4-cholesten-7alpha,12alpha,24(S)-triol-3-one + H2O + NADP+  (cytosol)
   Genes: CYP8B1
   Evidence: PMID 10051404

145. MAR01740, EC 1.3.1.3
   4-cholesten-7alpha,12alpha,24(S)-triol-3-one + H+ + NADPH → 5beta-cholestan-7alpha,12alpha,24(S)-triol-3-one + NADP+  (cytosol)
   Genes: AKR1D1
   Evidence: PMID 7508385

146. MAR01742, EC 1.1.1.50
   5beta-cholestan-7alpha,12alpha,24(S)-triol-3-one + H+ + NADPH → 5beta-cholestan-3alpha,7alpha,12alpha,24(S)-tetrol + NADP+  (cytosol)
   Genes: AKR1C4
   Evidence: PMID 11158055

147. MAR01741, EC 1.3.1.3
   4-cholesten-7alpha,24(S)-diol-3-one + H+ + NADPH → 5beta-cholestan-7alpha,24(S)-diol-3-one + NADP+  (cytosol)
   Genes: AKR1D1
   Evidence: PMID 7508385

148. MAR01743, EC 1.1.1.50
   5beta-cholestan-7alpha,24(S)-diol-3-one + H+ + NADPH → 5beta-cholestan-3alpha,7alpha,24(S)-triol + NADP+  (cytosol)
   Genes: AKR1C4
   Evidence: PMID 11158055

149. MAR01746, EC 1.14.13.15
   5beta-cholestan-3alpha,7alpha,12alpha,24(S)-tetrol + H+ + NADPH + O2 → 5beta-cholestan-3alpha,7alpha,12alpha,24(S),27-pentol + H2O + NADP+  (mitochondria)
   Genes: CYP27A1
   Evidence: PMID 1708392, 2019602, 9660774

150. MAR01748, EC 1.14.13.15
   5beta-cholestan-3alpha,7alpha,12alpha,24(S),27-pentol + H+ + NADPH + O2 → 3alpha,7alpha,12alpha,24(S)-tetrahydroxy-5beta-cholestan-27-al + 2 H2O + NADP+  (mitochondria)
   Genes: CYP27A1
   Evidence: PMID 1708392, 9660774

151. MAR01750, EC 1.14.13.15
   3alpha,7alpha,12alpha,24(S)-tetrahydroxy-5beta-cholestan-27-al + NADPH + O2 → H2O + NADP+ + tetraHCA  (mitochondria)
   Genes: CYP27A1
   Evidence: PMID 1708392, 9660774

152. MAR01747, EC 1.14.13.15
   5beta-cholestan-3alpha,7alpha,24(S)-triol + H+ + NADPH + O2 → 5beta-cholestan-3alpha,7alpha,24(S),27-tetrol + H2O + NADP+  (mitochondria)
   Genes: CYP27A1
   Evidence: PMID 1708392, 2019602, 9660774

153. MAR01749, EC 1.14.13.15
   5beta-cholestan-3alpha,7alpha,24(S),27-tetrol + H+ + NADPH + O2 → 3alpha,7alpha,24(S)-trihydroxy-5beta-cholestan-27-al + 2 H2O + NADP+  (mitochondria)
   Genes: CYP27A1
   Evidence: PMID 1708392, 9660774

154. MAR01751, EC 1.14.13.15
   3alpha,7alpha,24(S)-trihydroxy-5beta-cholestan-27-al + NADPH + O2 → 3,7,24THCA + H2O + NADP+  (mitochondria)
   Genes: CYP27A1
   Evidence: PMID 1708392, 9660774

155. MAR01754, EC 6.2.1.7
   ATP + CoA + tetraHCA → 25(R)TetraHCA-CoA + AMP + PPi  (cytosol)
   Genes: SLC27A5 or SLC27A2
   Evidence: PMID 10479480, 10749848, 11980911

156. MAR01756, EC 6.2.1.7
   3,7,24THCA + ATP + CoA → 3,7,24THCA-CoA + AMP + PPi  (cytosol)
   Genes: SLC27A5 or SLC27A2
   Evidence: PMID 10479480, 10749848, 11980911

157. MAR01760, EC 5.1.99.4
   25(R)TetraHCA-CoA → (24R,25R)3alpha,7alpha,12alpha,24-tetrahydroxy-5beta-cholestanoyl-CoA  (peroxisome)
   Genes: AMACR
   Evidence: PMID 7649182, 11060344, 10655068

158. MAR01761, EC 5.1.99.4
   3,7,24THCA-CoA → (24R,25R)3alpha,7alpha,24-trihydroxy-5beta-cholestanoyl-CoA  (peroxisome)
   Genes: AMACR
   Evidence: PMID 7649182, 11060344, 10655068

159. MAR01762, EC 1.14.13.15
   cholesterol + H+ + NADPH + O2 → 27-hydroxycholesterol + H2O + NADP+  (mitochondria)
   Genes: CYP27A1
   Evidence: PMID 1708392 Closed in the default model.

160. MAR01765, EC 1.14.13.100
   27-hydroxycholesterol + H+ + NADPH + O2 → cholest-5-ene-3beta,7alpha,27-triol + H2O + NADP+  (cytosol)
   Genes: CYP7B1
   Evidence: PMID 10588945 Closed in the default model.

161. MAR01766, EC 1.1.1.181
   cholest-5-ene-3beta,7alpha,27-triol + NAD+ → 4-cholesten-7alpha,27-diol-3-one + H+ + NADH  (cytosol)
   Genes: HSD3B7
   Evidence: PMID 12679481, 11067870

162. MAR01767, EC 1.14.13.95
   4-cholesten-7alpha,27-diol-3-one + H+ + NADPH + O2 → 4-cholesten-7alpha,12alpha,27-triol-3-one + H2O + NADP+  (cytosol)
   Genes: CYP8B1
   Evidence: PMID 10051404 Closed in the default model.

163. MAR01768, EC 1.3.1.3
   4-cholesten-7alpha,12alpha,27-triol-3-one + H+ + NADPH → 5beta-cholestan-7alpha,12alpha,27-triol-3-one + NADP+  (cytosol)
   Genes: AKR1D1
   Evidence: PMID 7508385 Closed in the default model.

164. MAR01770, EC 1.1.1.50
   5beta-cholestan-7alpha,12alpha,27-triol-3-one + H+ + NADPH → 5beta-cholestane-3alpha,7alpha,12alpha,26-tetrol + NADP+  (cytosol)
   Genes: AKR1C4
   Evidence: PMID 11158055 Closed in the default model.

165. MAR01769, EC 1.3.1.3
   4-cholesten-7alpha,27-diol-3-one + H+ + NADPH → 5beta-cholestan-7alpha,27-diol-3-one + NADP+  (cytosol)
   Genes: AKR1D1
   Evidence: PMID 7508385

166. MAR01771, EC 1.1.1.50
   5beta-cholestan-7alpha,27-diol-3-one + H+ + NADPH → 5beta-cholestane-3alpha,7alpha,26-triol + NADP+  (cytosol)
   Genes: AKR1C4
   Evidence: PMID 11158055

167. MAR01776, EC 1.14.99.38
   cholesterol + H+ + NADPH + O2 → 25-hydroxycholesterol + H2O + NADP+  (endoplasmic reticulum)
   Genes: CH25H
   Evidence: PMID 9852097 Closed in the default model.

168. MAR01777, EC 1.14.13.100
   25-hydroxycholesterol + H+ + NADPH + O2 → cholest-5-ene-3beta,7alpha,25-triol + H2O + NADP+  (endoplasmic reticulum)
   Genes: CYP7B1
   Evidence: PMID 10588945 Closed in the default model.

169. MAR01781, EC 1.14.99.38
   cholesterol + H+ + NADPH + O2 → 20-hydroxycholesterol + H2O + NADP+  (endoplasmic reticulum)
   Genes: CH25H
   Evidence: PMID 9852097 Closed in the default model.

170. MAR01783, EC 1.1.1.145, 5.3.3.1
   20-hydroxycholesterol + NAD+ → 7alpha-hydroxycholest-4-en-3-one + H+ + NADH  (endoplasmic reticulum)
   Genes: HSD3B1 or HSD3B2
   Evidence: PMID 11067870, 11454857, 10599696, 1401999 Closed in the default model.

171. MAR01784, EC 1.14.99.38
   cholesterol + H+ + NADPH + O2 → 26-hydroxycholesterol + H2O + NADP+  (mitochondria)
   Genes: CH25H
   Evidence: PMID 9852097 Closed in the default model.

172. RE2814M, EC 3.5.1.14
   26-hydroxycholesterol + NAD+ → H+ + NADH + 7alpha-hydroxycholest-4-en-3-one  (mitochondria) Closed in the default model.

173. MAR01785, EC 1.14.99.38
   cholesterol + H+ + NADPH + O2 → 26-hydroxycholesterol + H2O + NADP+  (endoplasmic reticulum)
   Genes: CH25H
   Evidence: PMID 9852097 Closed in the default model.

174. MAR01787
   26-hydroxycholesterol + NAD+ → 7alpha-hydroxycholest-4-en-3-one + H+ + NADH  (endoplasmic reticulum) Closed in the default model.

175. Oxysterol 7Alpha-Hydroxylase
   26-hydroxycholesterol + H+ + NADPH + O2 → H2O + NADP+ + cholest-5-ene-3beta,7alpha,27-triol  (endoplasmic reticulum)
   Genes: CYP7B1 Closed in the default model.

176. MAR01786, EC 1.14.99.38
   cholesterol + H+ + NADPH + O2 → 26-hydroxycholesterol + H2O + NADP+  (cytosol)
   Genes: CH25H
   Evidence: PMID 9852097

177. MAR01797, EC 1.14.13.-
   26-hydroxycholesterol + H+ + NADPH + O2 → cholest-5-ene-3beta,7alpha,27-triol + H2O + NADP+  (cytosol)
   Genes: CYP2E1 or CYP27A1
   Evidence: PMID 11181760, 11067870, 11454857

178. MAR01802, EC 1.14.13.-
   5beta-cholestan-3alpha,7alpha,12alpha-triol + H+ + NADPH + O2 → 5beta-cholestane-3alpha,7alpha,12alpha,27-tetraol + H2O + NADP+  (mitochondria)
   Genes: CYP2E1 or CYP27A1
   Evidence: PMID 9660774, 9660774, 9210654 Closed in the default model.

179. MAR01810, EC 1.14.13.67
   5beta-cholestan-3alpha,7alpha,12alpha-triol + H+ + NADPH + O2 → 5beta-cholestane-3alpha,7alpha,12alpha,25-tetrol + H2O + NADP+  (endoplasmic reticulum)
   Genes: CYP3A4
   Evidence: PMID 11454857, 9931427, 10706592 Closed in the default model.

180. MAR01811, EC 1.14.13.15
   5beta-cholestane-3alpha,7alpha,12alpha,25-tetrol + H+ + NADPH + O2 → 5beta-cholestane-3alpha,7alpha,12alpha,24s,25-pentol + H2O + NADP+  (endoplasmic reticulum)
   Genes: CYP27A1
   Evidence: PMID 11454857 Closed in the default model.

181. MAR01813, EC 1.1.1.-
   3alpha,7alpha,12alpha,25-tetrahydroxy-5beta-cholestane-24-one + H+ + NADPH → 5beta-cholestane-3alpha,7alpha,12alpha,24s,25-pentol + NADP+  (endoplasmic reticulum)
   Genes: HSD17B14 or HSD3B7 or DHRS2 or HTATIP2 or RDH10 or MDH1B or RDH12 or CBR4 or CTBP1 or RDH13 or BDH2 or HSD11B1L or SDR9C7 or SDR16C5 or HSD11B2 or SDR42E2 or SDR42E1 or WWOX or AKR1C1 or ADH5 or AKR1B10 or HSD17B11 or AKR1C4 or HSD17B8 or AKR1B15 or RDH14
   Evidence: PMID 9931427, 10706592 Closed in the default model.

182. MAR01831, EC 1.14.13.17
   cholate + H2O + NADP+ → 3alpha,12alpha-dihydroxy-5beta-cholanate + H+ + NADPH + O2  (endoplasmic reticulum)
   Genes: CYP7A1
   Evidence: PMID 12393855, 11344576

183. MAR01833, EC 6.2.1.7
   3alpha,12alpha-dihydroxy-5beta-cholanate + ATP + CoA ⇌ AMP + deoxycholoyl-CoA + PPi  (endoplasmic reticulum)
   Genes: SLC27A5 or SLC27A2
   Evidence: PMID 6639941

184. UDP-Glucuronosyltransferase (UGT) ER (deoxycholic acid), EC 2.4.1.17
   3alpha,12alpha-dihydroxy-5beta-cholanate + UDP-glucuronate → UDP + Deoxycholic acid-24glucuronide, CDA-24G  (endoplasmic reticulum)
   Genes: UGT2B7 or UGT2A1
   Evidence: PMID 23756265, 21995321 Closed in the default model.

185. UDP-Glucuronosyltransferase (UGT) ER (deoxycholic acid), EC 2.4.1.17
   3alpha,12alpha-dihydroxy-5beta-cholanate + UDP-glucuronate → UDP + Deoxycholic acid-3glucuronide, CDA-3G  (endoplasmic reticulum)
   Genes: UGT2B7 or UGT2A1
   Evidence: PMID 23756265, 21995321 Closed in the default model.

186. MAR01840, EC 1.14.13.95
   H+ + lithocholate + NADPH + O2 → 3alpha,12alpha-dihydroxy-5beta-cholanate + H2O + NADP+  (endoplasmic reticulum)
   Genes: CYP8B1
   Evidence: PMID 11980911 Closed in the default model.

187. MAR01842, EC 6.2.1.-, 2.3.1.65
   AMP + H+ + PPi + taurolithocholate → ATP + lithocholate + taurine  (peroxisome)
   Genes: BAAT
   Evidence: PMID 11980911, 11980911 Closed in the default model.

188. MAR01846, EC 2.8.2.14
   glycolithocholate + PAPS → H+ + PAP + sulfoglycolithocholate  (cytosol)
   Genes: SULT2A1

189. MAR03908, EC 1.13.11.20
   cysteine + O2 → 3-sulfinoalanine + 2 H+  (cytosol)
   Genes: CDO1
   Evidence: PMID 7524679

190. MAR03910, EC 4.1.1.15, 4.1.1.29
   3-sulfinoalanine + 2 H+ → CO2 + hypotaurine  (cytosol)
   Genes: GAD1 or GAD2 or CSAD
   Evidence: PMID 1516767, 6128735, 6956856 Closed in the default model.

191. MAR08063
   2 3-sulfinoalanine + 2 H+ + O2 → 2 L-cysteate  (cytosol) Closed in the default model.

192. MAR08065, EC 4.1.1.15, 4.1.1.29
   H+ + L-cysteate → CO2 + taurine  (cytosol)
   Genes: GAD1 or GAD2 or CSAD Closed in the default model.

193. MAR04679, EC 1.13.11.19
   cysteamine + O2 → H+ + hypotaurine  (cytosol)
   Genes: ADO
   Evidence: PMID 17153586, 17581819, 3657558 Closed in the default model.

194. MAR08064
   2 3-sulfinoalanine + 2 H+ + O2 → 2 L-cysteate  (mitochondria)

195. Cytochrome P450, Family 46, Subfamily A, Polypeptide 1
   cholesterol + H+ + NADPH + O2 → H2O + NADP+ + 24-hydroxycholesterol  (endoplasmic reticulum)
   Genes: CYP46A1 Closed in the default model.

196. Oxysterol 7-Alpha-Hydroxylase, EC 1.14.13.15
   H+ + NADPH + O2 + 24-hydroxycholesterol → H2O + NADP+ + cholest-5-ene-3beta,7alpha,24(S)-triol  (endoplasmic reticulum)
   Genes: CYP39A1 Closed in the default model.

197. Steroid Delta-Isomerase, EC 5.3.3.1
   NAD+ + 20-hydroxycholesterol → H+ + NADH + 7alpha-hydroxycholest-4-en-3-one  (mitochondria)
   Genes: HSD3B1 or HSD3B2
   Evidence: PMID 10599696, 11067870, 11454857, 1401999 Closed in the default model.

198. 3Alpha-Hydroxysteroid 3-Dehydrogenase (Si-Specific), EC 1.1.1.50
   5beta-cholestane-3alpha,7alpha-diol + 2 NADP+ → 2 H+ + 2 NADPH + 7alpha-hydroxycholest-4-en-3-one  (mitochondria)
   Evidence: PMID 11454857 Closed in the default model.

199. Formation of 7-Ketolithocholate
   H+ + NADPH + O2 + Chenodeoxycholate → 2 H2O + NADP+ + 7-Ketolithocholate  (cytosol)
   Evidence: PMID 11344576, 6631218

200. Formation of Ursodeoxycholate
   H+ + NADPH + 7-Ketolithocholate → NADP+ + ursodeoxycholate  (cytosol)
   Evidence: PMID 11344576, 6631218

201. Formation of Ursodeoxycholyl Coa
   ATP + CoA + ursodeoxycholate → AMP + PPi + Ursodeoxycholyl Coenzyme A  (cytosol)
   Evidence: PMID 11344576, 6631218

202. Ursodeoxycholic acid sulfotransferase, EC 2.8.2.14
   PAPS + ursodeoxycholate → H+ + PAP + Ursodeoxycholic acid 3-sulfate  (cytosol)
   Genes: SULT2A1
   Evidence: PMID 16949895, 19131563, 25210150

203. MAR10128
   ATP + CoA + ursodeoxycholate → AMP + PPi + ursodeoxycholoyl-CoA  (cytosol)

204. MAR10129
   H2O + ursodeoxycholoyl-CoA → CoA + H+ + ursodeoxycholate  (cytosol) Closed in the default model.

205. 3-dehydro-chenodehydroxycholic acid formation, EC 1.14.13.97
   H+ + NADPH + O2 + Chenodeoxycholate → 2 H2O + NADP+ + 3-Dehydrochenodeoxychollyc acid; 7oxo-3alpha-hydroxy-5beta-cholan-24-oic acid  (cytosol)
   Genes: CYP3A4
   Evidence: PMID 15708356, 17263554 Closed in the default model.

206. UDP-Glucuronosyltransferase (UGT) (cholic acid), EC 2.4.1.17
   cholate + UDP-glucuronate → UDP + Cholic acid-24glucuronide, CA-24G  (endoplasmic reticulum)
   Genes: UGT2A1
   Evidence: PMID 10529008, 8244999, 21995321, 23756265 Closed in the default model.

207. UDP-Glucuronosyltransferase (UGT) cytosolic (chenodeoxycholic acid), EC 2.4.1.17
   UDP-glucuronate + Chenodeoxycholate → UDP + Chenodeoxycholic acid-24glucuronide, CDCA-24G  (cytosol)
   Genes: UGT2A3 or UGT2A1 or UGT1A3
   Evidence: PMID 17058234, 23756265, 25210150 Closed in the default model.

208. UDP-Glucuronosyltransferase (UGT) (chenodeoxycholic acid), EC 2.4.1.17
   UDP-glucuronate + Chenodeoxycholate → UDP + Chenodeoxycholic acid-24glucuronide, CDCA-24G  (endoplasmic reticulum)
   Genes: UGT2A3 or UGT2A1 or UGT1A3
   Evidence: PMID 17058234, 23756265, 25210150 Closed in the default model.

209. UDP-Glucuronosyltransferase (UGT) cytosolic (chenodeoxycholic acid), EC 2.4.1.17
   UDP-glucuronate + Chenodeoxycholate → UDP + Chenodeoxycholic acid-3glucuronide, CDCA-3G  (cytosol)
   Genes: UGT2A3 or UGT2B7 or UGT2A1
   Evidence: PMID 17058234, 23756265, 25210150, 16749861, 10529008 Closed in the default model.

210. UDP-Glucuronosyltransferase (UGT) ER (chenodeoxycholic acid), EC 2.4.1.17
   UDP-glucuronate + Chenodeoxycholate → UDP + Chenodeoxycholic acid-3glucuronide, CDCA-3G  (endoplasmic reticulum)
   Genes: UGT2A3 or UGT2B7 or UGT2A1
   Evidence: PMID 17058234, 23756265, 25210150, 16749861, 10529008 Closed in the default model.

211. Chenodeoxycholic acid 6alpha-hydroxylase, EC 1.14.13.97
   H+ + NADPH + O2 + Chenodeoxycholate → H2O + NADP+ + Hyocholic acid; gamma-Muricholate  (cytosol)
   Genes: CYP3A4
   Evidence: PMID 10216279, 17263554 Closed in the default model.

212. UDP-Glucuronosyltransferase (UGT) cytosolic (hyocholic acid), EC 2.4.1.17
   UDP-glucuronate + Hyocholic acid; gamma-Muricholate → UDP + Hyocholic acid-24glucuronide, HCA-24G  (cytosol)
   Genes: UGT2A3 or UGT2B7 or UGT2A1
   Evidence: PMID 10529008, 8244999, 21995321, 23756265 Closed in the default model.

213. UDP-Glucuronosyltransferase (UGT) cytosolic (hyocholic acid), EC 2.4.1.17
   UDP-glucuronate + Hyocholic acid; gamma-Muricholate → UDP + Hyocholic acid-6glucuronide, HCA-6G  (cytosol)
   Genes: UGT2B4 or UGT2B7
   Evidence: PMID 10529008, 8244999, 23756265 Closed in the default model.

214. UDP-Glucuronosyltransferase (UGT) (hyocholic acid), EC 2.4.1.17
   UDP-glucuronate + Hyocholic acid; gamma-Muricholate → UDP + Hyocholic acid-24glucuronide, HCA-24G  (endoplasmic reticulum)
   Genes: UGT2A3 or UGT2B7 or UGT2A1
   Evidence: PMID 10529008, 8244999, 21995321, 23756265 Closed in the default model.

215. UDP-Glucuronosyltransferase (UGT) ER (hyocholic acid), EC 2.4.1.17
   UDP-glucuronate + Hyocholic acid; gamma-Muricholate → UDP + Hyocholic acid-6glucuronide, HCA-6G  (endoplasmic reticulum)
   Genes: UGT2B4 or UGT2B7
   Evidence: PMID 10529008, 8244999, 23756265 Closed in the default model.

216. UDP-Glucuronosyltransferase (UGT) (hyodeoxycholic acid), EC 2.4.1.17
   UDP-glucuronate + hyodeoxycholate → H+ + UDP + Hyodeoxycholic acid-24glucuronide, HDCA-24G  (endoplasmic reticulum)
   Genes: UGT2A3 or UGT2A1 or UGT1A3
   Evidence: PMID 10529008, 8244999, 21995321, 23756265 Closed in the default model.

217. UDP-Glucuronosyltransferase (UGT) ER (hyodeoxycholic acid), EC 2.4.1.17
   UDP-glucuronate + hyodeoxycholate → H+ + UDP + Hyodeoxycholic acid-6glucuronide, HDCA-6G  (endoplasmic reticulum)
   Genes: UGT2A3 or UGT2B4 or UGT2B7 or UGT2A1
   Evidence: PMID 10529008, 8244999, 23756265 Closed in the default model.

218. UDP-Glucuronosyltransferase (UGT) ER (lithocholic acid), EC 2.4.1.17
   lithocholate + UDP-glucuronate → UDP + Lithocholic acid-24glucuronide, CDCA-24G  (endoplasmic reticulum)
   Genes: UGT2A3 or UGT2B7 or UGT2A1 or UGT1A3
   Evidence: PMID 17058234, 23756265, 25210150 Closed in the default model.

219. UDP-Glucuronosyltransferase (UGT) ER (lithocholic acid), EC 2.4.1.17
   lithocholate + UDP-glucuronate → UDP + Lithocholic acid-3glucuronide, CDCA-3G  (endoplasmic reticulum)
   Genes: UGT2A3 or UGT2B7 or UGT2A1
   Evidence: PMID 17058234, 23756265, 25210150, 16749861, 10529008, 21995321 Closed in the default model.

220. Taurodeoxycholic acid sulfotransferase, EC 2.8.2.14
   PAPS + taurodeoxycholate → H+ + PAP + Taurodeoxycholic acid 3-sulfate  (cytosol)
   Genes: SULT2A1
   Evidence: PMID 16949895, 19131563, 25210150 Closed in the default model.

221. MAR10080
   ATP + CoA + alpha-muricholic acid → AMP + PPi + alpha-muricholoyl-CoA  (cytosol)
   Evidence: PMID 17404808, 19498215 Closed in the default model.

222. MAR10092
   H2O + alpha-muricholoyl-CoA → CoA + H+ + alpha-muricholic acid  (cytosol)
   Evidence: PMID 12810727, 6884990 Closed in the default model.

223. MAR10094, EC 6.2.1.7
   ATP + CoA + beta-muricholic acid → AMP + PPi + beta-muricholoyl-CoA  (cytosol)
   Evidence: PMID 12810727, 6884990 Closed in the default model.

224. MAR10095
   H2O + beta-muricholoyl-CoA → CoA + H+ + beta-muricholic acid  (cytosol)
   Evidence: PMID 12810727, 6884990 Closed in the default model.

225. MAR10097, EC 6.2.1.7
   ATP + CoA + omega-muricholic acid → AMP + PPi + omega-muricholoyl-CoA  (cytosol)
   Evidence: PMID 12810727, 6884990 Closed in the default model.

226. MAR10098
   H2O + omega-muricholoyl-CoA → CoA + H+ + omega-muricholic acid  (cytosol)
   Evidence: PMID 12810727, 6884990 Closed in the default model.

227. MAR10105, EC 6.2.1.7
   ATP + CoA + hyocholic acid → AMP + PPi + hyocholoyl-CoA  (cytosol)
   Evidence: PMID 12810727, 6884990 Closed in the default model.

228. MAR10106
   H2O + hyocholoyl-CoA → CoA + H+ + hyocholic acid  (cytosol)
   Evidence: PMID 12810727, 6884990 Closed in the default model.

229. MAR10111, EC 6.2.1.7
   ATP + CoA + dehydrocholic acid → AMP + PPi + dehydrocholoyl-CoA  (cytosol)
   Evidence: PMID 12810727, 6884990 Closed in the default model.

230. MAR10112
   H2O + dehydrocholoyl-CoA → CoA + H+ + dehydrocholic acid  (cytosol)
   Evidence: PMID 12810727, 6884990 Closed in the default model.